AGORA2 Blautia nov ERR1022302: Vitamin B12 metabolism
Organism: Blautia nov ERR1022302
25 reactions and 16 genes.

1. Cobinamide adenyltransferase, EC 2.5.1.17
   ATP + Cobinamide + H+ ⇌ Adenosyl cobinamide + triphosphate(5-)  (cytosol)
   Genes: ERR1022302.contigs.RAST.CDS.2303

2. Adenosyl cobinamide kinase, EC 2.7.1.156
   Adenosyl cobinamide + ATP → Adenosyl cobinamide phosphate + ADP + H+  (cytosol)
   Genes: ERR1022302.contigs.RAST.CDS.1624

3. Adenosyl cobinamide phosphate guanyltransferase, EC 2.7.1.156
   Adenosyl cobinamide phosphate + GTP + H+ → Adenosine-GDP-cobinamide + Diphosphate  (cytosol)
   Genes: ERR1022302.contigs.RAST.CDS.1624

4. Adenosylcobalamin 5-phosphate synthase, EC 3.1.3.73
   Adenosine-GDP-cobinamide + N1-(alpha-D-ribosyl)-5,6-dimethylbenzimidazole → Adenosylcobalamin + GMP + H+  (cytosol)
   Genes: ERR1022302.contigs.RAST.CDS.1623

5. Adenosyl cobinamide kinase (GTP), EC 2.7.1.156
   Adenosyl cobinamide + GTP → Adenosyl cobinamide phosphate + GDP + H+  (cytosol)
   Genes: ERR1022302.contigs.RAST.CDS.1624

6. NADH cobIIalamin oxidoreductase, EC 1.16.1.4
   2 Cob(I)alamin + H+ + NAD+ ⇌ 2 Cob(II)alamin + NADH  (cytosol)
   Genes: ERR1022302.contigs.RAST.CDS.2809

7. precorrin-8X methylmutase, EC 5.4.1.2
   cobalt-precorrin 8 ⇌ Cobyrinate  (cytosol)
   Genes: ERR1022302.contigs.RAST.CDS.1572

8. Oxygen Independent coproporphyrinogen-III oxidase, EC 1.3.99.22
   2 S-Adenosyl-L-methionine + Coproporphyrinogen III → 2 CO2 + 2 5-Deoxyadenosine + 2 L-methionine + Protoporphyrinogen IX  (cytosol)

9. cob(I)yrinic acid a,c-diamide adenosyltransferase, EC 2.5.1.17
   ATP + Cob(I)yrinate a,c diamide + H+ → Adenosyl cobyrinate diamide + triphosphate(5-)  (cytosol)
   Genes: ERR1022302.contigs.RAST.CDS.2303

10. adenosylcobyric acid synthase (glutamine-hydrolysing), EC 6.3.5.10
   Adenosyl cobyrinate diamide + 4 ATP + 4 L-glutamine + 4 H2O → adenosyl-cobyric acid + 4 ADP + 4 L-glutamate + 4 H+ + 4 phosphate  (cytosol)
   Genes: ERR1022302.contigs.RAST.CDS.1573

11. adenosylcobinamide-phosphate synthase, EC 6.3.1.10
   adenosyl-cobyric acid + 1-Aminopropan-2-ol + ATP → Adenosyl cobinamide + ADP + H+ + phosphate  (cytosol)
   Genes: ERR1022302.contigs.RAST.CDS.1575

12. adenosylcobinamide-phosphate synthase, EC 6.3.1.10
   adenosyl-cobyric acid + D-1-Aminopropan-2-ol O-phosphate + ATP → Adenosyl cobinamide phosphate + ADP + H+ + phosphate  (cytosol)
   Genes: ERR1022302.contigs.RAST.CDS.1575

13. precorrin-3B C17-methyltransferase, EC 2.1.1.131
   S-Adenosyl-L-methionine + Precorrin 3B → S-Adenosyl-L-homocysteine + 3 H+ + Precorrin 4  (cytosol)
   Genes: ERR1022302.contigs.RAST.CDS.1578

14. S adenosyl L methionine precorrin 1 C methyltransferase
   S-Adenosyl-L-methionine + Precorrin 1 ⇌ S-Adenosyl-L-homocysteine + dihydrosirohydrochlorin  (cytosol)
   Genes: ERR1022302.contigs.RAST.CDS.1560

15. S adenosyl L methionine uroporphyrinogen III C methyltransferase
   S-Adenosyl-L-methionine + Uroporphyrinogen III ⇌ S-Adenosyl-L-homocysteine + H+ + Precorrin 1  (cytosol)
   Genes: ERR1022302.contigs.RAST.CDS.1560

16. precorrin-2 C20-methyltransferase, EC 2.1.1.130
   S-Adenosyl-L-methionine + dihydrosirohydrochlorin → S-Adenosyl-L-homocysteine + H+ + Precorrin 3 A  (cytosol)
   Genes: ERR1022302.contigs.RAST.CDS.1581

17. precorrin-4 C11-methyltransferase, EC 2.1.1.133
   S-Adenosyl-L-methionine + Precorrin 4 → S-Adenosyl-L-homocysteine + H+ + Precorrin 5  (cytosol)
   Genes: ERR1022302.contigs.RAST.CDS.1580

18. precorrin-8X methylmutase, EC 5.4.1.2
   H+ + Precorrin 8 → Hydrogenobyrinate  (cytosol)
   Genes: ERR1022302.contigs.RAST.CDS.1572

19. alpha-ribazole 5-phosphate phosphatase, EC 3.1.3.-
   N1-(5-Phospho-alpha-D-ribosyl)-5,6-dimethylbenzimidazole + H2O → phosphate + N1-(alpha-D-ribosyl)-5,6-dimethylbenzimidazole  (cytosol)
   Genes: ERR1022302.contigs.RAST.CDS.1621

20. sirohydrochlorin cobaltochelatase, irreversible, EC 4.99.1.3
   Co2+ + sirohydrochlorin → cobalt-precorrin 2 + H+  (cytosol)
   Genes: ERR1022302.contigs.RAST.CDS.1567 or ERR1022302.contigs.RAST.CDS.1485 or ERR1022302.contigs.RAST.CDS.1486

21. precorrin-2 C20-methyltransferase, EC 2.1.1.130
   S-Adenosyl-L-methionine + cobalt-precorrin 2 → S-Adenosyl-L-homocysteine + cobalt-precorrin 3 + H+  (cytosol)
   Genes: ERR1022302.contigs.RAST.CDS.1581

22. precorrin-3B C17-methyltransferase, EC 2.1.1.131
   S-Adenosyl-L-methionine + cobalt-precorrin 3 → S-Adenosyl-L-homocysteine + cobalt-precorrin 4  (cytosol)
   Genes: ERR1022302.contigs.RAST.CDS.1578

23. precorrin-4 C11-methyltransferase, EC 2.1.1.133
   S-Adenosyl-L-methionine + cobalt-precorrin 4 → S-Adenosyl-L-homocysteine + cobalt-precorrin 5 + H+  (cytosol)
   Genes: ERR1022302.contigs.RAST.CDS.1580

24. sirohydrochlorin ferrochelatase, EC 2.1.1.107, 1.3.1.76, 4.99.1.4
   Fe2+ + sirohydrochlorin → 3 H+ + Siroheme  (cytosol)
   Genes: ERR1022302.contigs.RAST.CDS.1567 or ERR1022302.contigs.RAST.CDS.1560

25. threonine-phosphate decarboxylase, EC 4.1.1.81
   H+ + L-Threonine O-3-phosphate → D-1-Aminopropan-2-ol O-phosphate + CO2  (cytosol)
   Genes: ERR1022302.contigs.RAST.CDS.1574